One subsystem of Model Exported from COBRA Toolbox (hongzhonglu/yeast_GEM_multi_omics_analysis), a genome-scale metabolic model of Saccharomyces cerevisiae S288C: 32 reactions and 7 genes.

1. 4PP-IP5 depyrophosphorylation to IP6
   4-diphospho-1D-myo-inositol pentakisphosphate + H2O → H+ + myo-inositol hexakisphosphate + phosphate  (cytoplasm)
   Genes: VIP1 [YLR410W] or DDP1 [YOR163W]
   Note: model.S(601,56) curated (PR #222) | rxnDirection curated (PR #227)

2. 5-diphosphoinositol-1,2,3,4,6-pentakisphosphate diphosphohydrolase
   5-diphospho-1D-myo-inositol pentakisphosphate + H2O → H+ + myo-inositol hexakisphosphate + phosphate  (cytoplasm)
   Genes: DDP1 [YOR163W]
   Note: model.S(601,65) curated (PR #222)

3. 5PP-IP5 pyrophosphorylation to 4,5-PP2-IP4
   5-diphospho-1D-myo-inositol pentakisphosphate + 2 H+ + phosphate ⇌ 4,5-bis(diphospho)-1D-myo-inositol tetrakisphosphate + H2O  (cytoplasm)
   Genes: VIP1 [YLR410W]

4. 5PP-IP5 pyrophosphorylation to 5,6-PP2-IP4
   5-diphospho-1D-myo-inositol pentakisphosphate + 2 H+ + phosphate ⇌ 5,6-bis(diphospho)-1D-myo-inositol tetrakisphosphate + H2O  (cytoplasm)
   Genes: VIP1 [YLR410W]

5. diphosphoinositol-1,3,4,6-tetrakisphosphate diphosphohydrolase
   5,6-bis(diphospho)-1D-myo-inositol tetrakisphosphate + 3 H2O → 3 H+ + myo-inositol 1,3,4,5,6-pentakisphosphate + 3 phosphate  (cytoplasm)
   Genes: DDP1 [YOR163W]
   Note: model.S(601,314) curated (PR #222)

6. 6PP-IP5 depyrophosphorylation to IP6
   6-diphospho-1D-myo-inositol pentakisphosphate + H2O → H+ + myo-inositol hexakisphosphate + phosphate  (cytoplasm)
   Genes: VIP1 [YLR410W] or DDP1 [YOR163W]
   Note: model.S(601,75) curated (PR #222) | rxnDirection curated (PR #227)

7. myo-inositol-1-phosphate synthase
   D-glucose 6-phosphate → 1D-myo-inositol 1-phosphate  (cytoplasm)
   Genes: INO1 [YJL153C]

8. myo-inositol 1-phosphatase
   1D-myo-inositol 1-phosphate + H2O → myo-inositol + phosphate  (cytoplasm)
   Genes: INM2 [YDR287W] or INM1 [YHR046C]

9. PI synthase (1-16:0, 2-16:1), ER membrane
   CDP-diacylglycerol (1-16:0, 2-16:1) + myo-inositol → 2 H+ + CMP + 1-phosphatidyl-1D-myo-inositol (1-16:0, 2-16:1)  (cytoplasm)
   Genes: PIS1 [YPR113W]
   Note: model.S(1281,1146) curated (PR #222)

10. PI synthase (1-16:1, 2-16:1), ER membrane
   CDP-diacylglycerol (1-16:1, 2-16:1) + myo-inositol → 2 H+ + CMP + 1-phosphatidyl-1D-myo-inositol (1-16:1, 2-16:1)  (cytoplasm)
   Genes: PIS1 [YPR113W]
   Note: model.S(1281,1147) curated (PR #222)

11. PI synthase (1-18:0, 2-16:1), ER membrane
   CDP-diacylglycerol (1-18:0, 2-16:1) + myo-inositol → 2 H+ + CMP + 1-phosphatidyl-1D-myo-inositol (1-18:0, 2-16:1)  (cytoplasm)
   Genes: PIS1 [YPR113W]
   Note: model.S(1281,1148) curated (PR #222)

12. PI synthase (1-18:1, 2-16:1), ER membrane
   CDP-diacylglycerol (1-18:1, 2-16:1) + myo-inositol → 2 H+ + CMP + 1-phosphatidyl-1D-myo-inositol (1-18:1, 2-16:1)  (cytoplasm)
   Genes: PIS1 [YPR113W]
   Note: model.S(1281,1149) curated (PR #222)

13. PI synthase (1-16:0, 2-18:1), ER membrane
   CDP-diacylglycerol (1-16:0, 2-18:1) + myo-inositol → 2 H+ + CMP + 1-phosphatidyl-1D-myo-inositol (1-16:0, 2-18:1)  (cytoplasm)
   Genes: PIS1 [YPR113W]
   Note: model.S(1281,1150) curated (PR #222)

14. PI synthase (1-16:1, 2-18:1), ER membrane
   CDP-diacylglycerol (1-16:1, 2-18:1) + myo-inositol → 2 H+ + CMP + 1-phosphatidyl-1D-myo-inositol (1-16:1, 2-18:1)  (cytoplasm)
   Genes: PIS1 [YPR113W]
   Note: model.S(1281,1151) curated (PR #222)

15. PI synthase (1-18:0, 2-18:1), ER membrane
   CDP-diacylglycerol (1-18:0, 2-18:1) + myo-inositol → 2 H+ + CMP + 1-phosphatidyl-1D-myo-inositol (1-18:0, 2-18:1)  (cytoplasm)
   Genes: PIS1 [YPR113W]
   Note: model.S(1281,1152) curated (PR #222)

16. PI synthase (1-18:1, 2-18:1), ER membrane
   CDP-diacylglycerol (1-18:1, 2-18:1) + myo-inositol → 2 H+ + CMP + 1-phosphatidyl-1D-myo-inositol (1-18:1, 2-18:1)  (cytoplasm)
   Genes: PIS1 [YPR113W]
   Note: model.S(1281,1153) curated (PR #222)

17. PI 4-P 5-kinase (1-16:0, 2-16:1), nucleus
   ATP + H+ + 1-phosphatidyl-1D-myo-inositol 4-phosphate (1-16:0, 2-16:1) → ADP + 1-phosphatidyl-1D-myo-inositol 4,5-bisphosphate (1-16:0, 2-16:1)  (cytoplasm)
   Genes: MSS4 [YDR208W]
   Note: model.S(607,1544) curated (PR #222)

18. PI 4-P 5-kinase (1-16:1, 2-16:1), nucleus
   ATP + H+ + 1-phosphatidyl-1D-myo-inositol 4-phosphate (1-16:1, 2-16:1) → ADP + 1-phosphatidyl-1D-myo-inositol 4,5-bisphosphate (1-16:1, 2-16:1)  (cytoplasm)
   Genes: MSS4 [YDR208W]
   Note: model.S(607,1545) curated (PR #222)

19. PI 4-P 5-kinase (1-18:0, 2-16:1), nucleus
   ATP + H+ + 1-phosphatidyl-1D-myo-inositol 4-phosphate (1-18:0, 2-16:1) → ADP + 1-phosphatidyl-1D-myo-inositol 4,5-bisphosphate (1-18:0, 2-16:1)  (cytoplasm)
   Genes: MSS4 [YDR208W]
   Note: model.S(607,1546) curated (PR #222)

20. PI 4-P 5-kinase (1-18:1, 2-16:1), nucleus
   ATP + H+ + 1-phosphatidyl-1D-myo-inositol 4-phosphate (1-18:1, 2-16:1) → ADP + 1-phosphatidyl-1D-myo-inositol 4,5-bisphosphate (1-18:1, 2-16:1)  (cytoplasm)
   Genes: MSS4 [YDR208W]
   Note: model.S(607,1547) curated (PR #222)

21. PI 4-P 5-kinase (1-16:0, 2-18:1), nucleus
   ATP + H+ + 1-phosphatidyl-1D-myo-inositol 4-phosphate (1-16:0, 2-18:1) → ADP + 1-phosphatidyl-1D-myo-inositol 4,5-bisphosphate (1-16:0, 2-18:1)  (cytoplasm)
   Genes: MSS4 [YDR208W]
   Note: model.S(607,1548) curated (PR #222)

22. PI 4-P 5-kinase (1-16:1, 2-18:1), nucleus
   ATP + H+ + 1-phosphatidyl-1D-myo-inositol 4-phosphate (1-16:1, 2-18:1) → ADP + 1-phosphatidyl-1D-myo-inositol 4,5-bisphosphate (1-16:1, 2-18:1)  (cytoplasm)
   Genes: MSS4 [YDR208W]
   Note: model.S(607,1549) curated (PR #222)

23. PI 4-P 5-kinase (1-18:0, 2-18:1), nucleus
   ATP + H+ + 1-phosphatidyl-1D-myo-inositol 4-phosphate (1-18:0, 2-18:1) → ADP + 1-phosphatidyl-1D-myo-inositol 4,5-bisphosphate (1-18:0, 2-18:1)  (cytoplasm)
   Genes: MSS4 [YDR208W]
   Note: model.S(607,1550) curated (PR #222)

24. PI 4-P 5-kinase (1-18:1, 2-18:1), nucleus
   ATP + H+ + 1-phosphatidyl-1D-myo-inositol 4-phosphate (1-18:1, 2-18:1) → ADP + 1-phosphatidyl-1D-myo-inositol 4,5-bisphosphate (1-18:1, 2-18:1)  (cytoplasm)
   Genes: MSS4 [YDR208W]
   Note: model.S(607,1551) curated (PR #222)

25. PI 4-P 5-kinase (1-16:0, 2-16:1), cell envelope
   H+ + ATP + 1-phosphatidyl-1D-myo-inositol 4-phosphate (1-16:0, 2-16:1) → ADP + 1-phosphatidyl-1D-myo-inositol 4,5-bisphosphate (1-16:0, 2-16:1)  (cytoplasm)
   Genes: MSS4 [YDR208W]
   Note: model.S(600,1552) curated (PR #222)

26. PI 4-P 5-kinase (1-16:1, 2-16:1), cell envelope
   H+ + ATP + 1-phosphatidyl-1D-myo-inositol 4-phosphate (1-16:1, 2-16:1) → ADP + 1-phosphatidyl-1D-myo-inositol 4,5-bisphosphate (1-16:1, 2-16:1)  (cytoplasm)
   Genes: MSS4 [YDR208W]
   Note: model.S(600,1553) curated (PR #222)

27. PI 4-P 5-kinase (1-18:0, 2-16:1), cell envelope
   H+ + ATP + 1-phosphatidyl-1D-myo-inositol 4-phosphate (1-18:0, 2-16:1) → ADP + 1-phosphatidyl-1D-myo-inositol 4,5-bisphosphate (1-18:0, 2-16:1)  (cytoplasm)
   Genes: MSS4 [YDR208W]
   Note: model.S(600,1554) curated (PR #222)

28. PI 4-P 5-kinase (1-18:1, 2-16:1), cell envelope
   H+ + ATP + 1-phosphatidyl-1D-myo-inositol 4-phosphate (1-18:1, 2-16:1) → ADP + 1-phosphatidyl-1D-myo-inositol 4,5-bisphosphate (1-18:1, 2-16:1)  (cytoplasm)
   Genes: MSS4 [YDR208W]
   Note: model.S(600,1555) curated (PR #222)

29. PI 4-P 5-kinase (1-16:0, 2-18:1), cell envelope
   H+ + ATP + 1-phosphatidyl-1D-myo-inositol 4-phosphate (1-16:0, 2-18:1) → ADP + 1-phosphatidyl-1D-myo-inositol 4,5-bisphosphate (1-16:0, 2-18:1)  (cytoplasm)
   Genes: MSS4 [YDR208W]
   Note: model.S(600,1556) curated (PR #222)

30. PI 4-P 5-kinase (1-16:1, 2-18:1), cell envelope
   H+ + ATP + 1-phosphatidyl-1D-myo-inositol 4-phosphate (1-16:1, 2-18:1) → ADP + 1-phosphatidyl-1D-myo-inositol 4,5-bisphosphate (1-16:1, 2-18:1)  (cytoplasm)
   Genes: MSS4 [YDR208W]
   Note: model.S(600,1557) curated (PR #222)

31. PI 4-P 5-kinase (1-18:0, 2-18:1), cell envelope
   H+ + ATP + 1-phosphatidyl-1D-myo-inositol 4-phosphate (1-18:0, 2-18:1) → ADP + 1-phosphatidyl-1D-myo-inositol 4,5-bisphosphate (1-18:0, 2-18:1)  (cytoplasm)
   Genes: MSS4 [YDR208W]
   Note: model.S(600,1558) curated (PR #222)

32. PI 4-P 5-kinase (1-18:1, 2-18:1), cell envelope
   H+ + ATP + 1-phosphatidyl-1D-myo-inositol 4-phosphate (1-18:1, 2-18:1) → ADP + 1-phosphatidyl-1D-myo-inositol 4,5-bisphosphate (1-18:1, 2-18:1)  (cytoplasm)
   Genes: MSS4 [YDR208W]
   Note: model.S(600,1559) curated (PR #222)

Genes: VIP1, DDP1, INM2, INM1, INO1, PIS1, MSS4

Subsystem: Inositol phosphate metabolism